Pathway: Metabolic pathways - Anoxybacillus flavithermus (part 4 of 7)
KEGG pathway afl01100
Organism: Anoxybacillus flavithermus (Prokaryotes > Bacteria > Bacilli > Anoxybacillus)
Genes are placed on KEGG's reference pathway by orthology. The organism may not use every step.

[Tetrahydrofolate biosynthesis, GTP => THF (module M00126, partly present)]
(10) From the product of step 8: 6-Hydroxymethyl-7,8-dihydropterin diphosphate <=> Dihydropteroate. 6-Hydroxymethyl-7,8-dihydropterin diphosphate + 4-Aminobenzoate <=> Diphosphate + Dihydropteroate (R03067, EC 2.5.1.15). Catalysed by dihydropteroate synthase: sul.
(11) Dihydropteroate <=> Dihydrofolate. ATP + Dihydropteroate + L-Glutamate <=> ADP + Orthophosphate + Dihydrofolate (R02237, EC 6.3.2.12, 6.3.2.17). Catalysed by dihydrofolate synthase / folylpolyglutamate synthase: folC (Aflv_0615).
(12) Dihydrofolate <=> Tetrahydrofolate. Tetrahydrofolate + NAD+ <=> Dihydrofolate + NADH + H+ (R00936, EC 1.5.1.3). Catalysed by dihydrofolate reductase: dfrA (Aflv_1454). Alternatively: Tetrahydrofolate + NADP+ <=> Dihydrofolate + NADPH + H+ (R00939, EC 1.5.1.3). Catalysed by dihydrofolate reductase: dfrA.

[Pentose phosphate pathway (Pentose phosphate cycle) (module M00004, partly present)]
(1) beta-D-Glucose 6-phosphate <=> D-Glucono-1,5-lactone 6-phosphate. beta-D-Glucose 6-phosphate + NADP+ <=> D-Glucono-1,5-lactone 6-phosphate + NADPH + H+ (R02736, EC 1.1.1.363, 1.1.1.49). Catalysed by glucose-6-phosphate 1-dehydrogenase: zwf (Aflv_0978). Alternatively: beta-D-Glucose 6-phosphate + NAD+ <=> D-Glucono-1,5-lactone 6-phosphate + NADH + H+ (R10907, EC 1.1.1.363). Catalysed by glucose-6-phosphate 1-dehydrogenase: zwf.
(2) D-Glucono-1,5-lactone 6-phosphate <=> 6-Phospho-D-gluconate. Reaction R02035. No gene is listed for this step.
(3) 6-Phospho-D-gluconate <=> D-Ribulose 5-phosphate. 6-Phospho-D-gluconate + NADP+ <=> D-Ribulose 5-phosphate + CO2 + NADPH + H+ (R01528, EC 1.1.1.44). Catalysed by 6-phosphogluconate dehydrogenase: Aflv_0976. Alternatively: 6-Phospho-D-gluconate + NAD+ <=> D-Ribulose 5-phosphate + CO2 + NADH + H+ (R10221, EC 1.1.1.343). Catalysed by 6-phosphogluconate dehydrogenase: Aflv_0976.
(4) D-Ribulose 5-phosphate <=> D-Xylulose 5-phosphate. Reaction R01529 (rpe), as in step 4 of module M00007.
(5) From the product of step 3: D-Ribulose 5-phosphate <=> D-Ribose 5-phosphate. Reaction R01056 (rpiB), as in step 5 of module M00007.
(6) D-Ribose 5-phosphate + D-Xylulose 5-phosphate <=> Sedoheptulose 7-phosphate + D-Glyceraldehyde 3-phosphate. Reaction R01641 (tkt), as in step 3 of module M00007.
(7) Sedoheptulose 7-phosphate + D-Glyceraldehyde 3-phosphate <=> D-Erythrose 4-phosphate + D-Fructose 6-phosphate. Reaction R08575 (Aflv_2728), as in step 2 of module M00007.
(8) D-Erythrose 4-phosphate + D-Xylulose 5-phosphate <=> D-Fructose 6-phosphate + D-Glyceraldehyde 3-phosphate. Reaction R01067 (tkt), as in step 1 of module M00007.
(9) D-Fructose 6-phosphate <=> alpha-D-Glucose 6-phosphate. Reaction R13199 (pgi), as in step 2 of module M00001.
(10) alpha-D-Glucose 6-phosphate <=> beta-D-Glucose 6-phosphate (R02739, EC 5.3.1.9). Catalysed by glucose-6-phosphate isomerase: pgi.

[Heme biosynthesis, plants and bacteria, glutamate => heme (module M00121, partly present)]
(1) L-Glutamate <=> L-Glutamyl-tRNA(Glu). tRNA(Glu) + L-Glutamate + ATP <=> L-Glutamyl-tRNA(Glu) + Diphosphate + AMP (R05578, EC 6.1.1.24). Catalysed by nondiscriminating glutamyl-tRNA synthetase: gltX (Aflv_0082).
(2) L-Glutamyl-tRNA(Glu) <=> (S)-4-Amino-5-oxopentanoate. Reaction R04109 (hemA), as in step 1 of module M00926.
(3) (S)-4-Amino-5-oxopentanoate <=> 5-Aminolevulinate. Reaction R02272 (gsaB, hemL), as in step 2 of module M00926.
(4) 5-Aminolevulinate <=> Porphobilinogen. Reaction R00036 (hemB), as in step 3 of module M00926.
(5) Porphobilinogen <=> Hydroxymethylbilane. Reaction R00084 (hemC), as in step 4 of module M00926.
(6) Hydroxymethylbilane <=> Uroporphyrinogen III. Reaction R03165 (hemD, Aflv_1473), as in step 5 of module M00926.
(7) Uroporphyrinogen III <=> Coproporphyrinogen III. Reaction R03197 (hemE), as in step 6 of module M00926.
(8) Coproporphyrinogen III <=> Protoporphyrinogen IX. Coproporphyrinogen III + 2 S-Adenosyl-L-methionine <=> Protoporphyrinogen IX + 2 CO2 + 2 L-Methionine + 2 5'-Deoxyadenosine (R06895, EC 1.3.98.3). Catalysed by oxygen-independent coproporphyrinogen III oxidase: hemN (Aflv_0832), hemZ (Aflv_2296).
(9) Protoporphyrinogen IX <=> Protoporphyrin. Protoporphyrinogen IX + 3 Oxygen <=> Protoporphyrin + 3 Hydrogen peroxide (R03222, EC 1.3.3.4). Catalysed by protoporphyrinogen/coproporphyrinogen III oxidase: hemY.
(10) Protoporphyrin <=> Heme. Protoporphyrin + Fe2+ <=> Heme + 2 H+ (R00310, EC 4.98.1.1). Catalysed by protoporphyrin/coproporphyrin ferrochelatase: hemH.

[Lysine biosynthesis, succinyl-DAP pathway, aspartate => lysine (module M00016, partly present)]
(1) L-Aspartate <=> 4-Phospho-L-aspartate. Reaction R00480 (dapG, Aflv_2648), as in step 1 of module M00525.
(2) 4-Phospho-L-aspartate <=> L-Aspartate 4-semialdehyde. Reaction R02291 (asd), as in step 2 of module M00525.
(3) L-Aspartate 4-semialdehyde <=> (2S,4S)-4-Hydroxy-2,3,4,5-tetrahydrodipicolinate. Reaction R10147 (dapA), as in step 3 of module M00525.
(4) (2S,4S)-4-Hydroxy-2,3,4,5-tetrahydrodipicolinate <=> 2,3,4,5-Tetrahydrodipicolinate. Reaction R04198 (dapB), as in step 4 of module M00525. Alternatively: Reaction R04199 (dapB), as in step 4 of module M00525.
(5) 2,3,4,5-Tetrahydrodipicolinate <=> N-Succinyl-2-L-amino-6-oxoheptanedioate. Reaction R04365. No gene is listed for this step.
(6) N-Succinyl-2-L-amino-6-oxoheptanedioate <=> N-Succinyl-LL-2,6-diaminoheptanedioate. N-Succinyl-LL-2,6-diaminoheptanedioate + 2-Oxoglutarate <=> N-Succinyl-2-L-amino-6-oxoheptanedioate + L-Glutamate (R04475, EC 2.6.1.17). Catalysed by acetylornithine/N-succinyldiaminopimelate aminotransferase: argD.
(7) N-Succinyl-LL-2,6-diaminoheptanedioate <=> LL-2,6-Diaminoheptanedioate. N-Succinyl-LL-2,6-diaminoheptanedioate + H2O <=> Succinate + LL-2,6-Diaminoheptanedioate (R02734, EC 3.5.1.18). Catalysed by succinyl-diaminopimelate desuccinylase: Aflv_0432.
(8) LL-2,6-Diaminoheptanedioate <=> meso-2,6-Diaminoheptanedioate. Reaction R02735 (dapF), as in step 8 of module M00525.
(9) meso-2,6-Diaminoheptanedioate <=> L-Lysine. Reaction R00451 (lysA), as in step 9 of module M00525.

[Menaquinone biosynthesis, chorismate (+ polyprenyl-PP) => menaquinol (module M00116, partly present)]
(1) Chorismate <=> Isochorismate (R01717, EC 5.4.4.2). Catalysed by menaquinone-specific isochorismate synthase: menF (Aflv_0380).
(2) Isochorismate <=> 2-Succinyl-5-enolpyruvyl-6-hydroxy-3-cyclohexene-1-carboxylate. Isochorismate + 2-Oxoglutarate <=> 2-Succinyl-5-enolpyruvyl-6-hydroxy-3-cyclohexene-1-carboxylate + CO2 (R08165, EC 2.2.1.9). Catalysed by 2-succinyl-5-enolpyruvyl-6-hydroxy-3-cyclohexene-1-carboxylate synthase: menD (Aflv_0381).
(3) 2-Succinyl-5-enolpyruvyl-6-hydroxy-3-cyclohexene-1-carboxylate <=> (1R,6R)-6-Hydroxy-2-succinylcyclohexa-2,4-diene-1-carboxylate. 2-Succinyl-5-enolpyruvyl-6-hydroxy-3-cyclohexene-1-carboxylate <=> (1R,6R)-6-Hydroxy-2-succinylcyclohexa-2,4-diene-1-carboxylate + Pyruvate (R08166, EC 4.2.99.20). Catalysed by 2-succinyl-6-hydroxy-2,4-cyclohexadiene-1-carboxylate synthase: Aflv_0382.
(4) (1R,6R)-6-Hydroxy-2-succinylcyclohexa-2,4-diene-1-carboxylate <=> 2-Succinylbenzoate. 2-Succinylbenzoate + H2O <=> (1R,6R)-6-Hydroxy-2-succinylcyclohexa-2,4-diene-1-carboxylate (R04031, EC 4.2.1.113). Catalysed by o-succinylbenzoate synthase: menC (Aflv_1313).
(5) 2-Succinylbenzoate <=> 2-Succinylbenzoyl-CoA. ATP + 2-Succinylbenzoate + CoA <=> AMP + Diphosphate + 2-Succinylbenzoyl-CoA (R04030, EC 6.2.1.26). Catalysed by o-succinylbenzoate---CoA ligase: menE (Aflv_0384).
(6) 2-Succinylbenzoyl-CoA <=> 1,4-Dihydroxy-2-naphthoyl-CoA. 2-Succinylbenzoyl-CoA <=> 1,4-Dihydroxy-2-naphthoyl-CoA + H2O (R07263, EC 4.1.3.36). Catalysed by naphthoate synthase: menB (Aflv_0383).
(7) 1,4-Dihydroxy-2-naphthoyl-CoA <=> 1,4-Dihydroxy-2-naphthoate. Reaction R07262. No gene is listed for this step.
(8) 1,4-Dihydroxy-2-naphthoate + all-trans-Polyprenyl diphosphate <=> Demethylmenaquinol. all-trans-Polyprenyl diphosphate + 1,4-Dihydroxy-2-naphthoate <=> Demethylmenaquinol + Diphosphate + CO2 (R10757, EC 2.5.1.74). Catalysed by 1,4-dihydroxy-2-naphthoate polyprenyltransferase: menA (Aflv_0379).
(9) Demethylmenaquinol <=> Menaquinol. Demethylmenaquinol + S-Adenosyl-L-methionine <=> Menaquinol + S-Adenosyl-L-homocysteine (R09736, EC 2.1.1.163). Catalysed by demethylmenaquinone methyltransferase / 2-methoxy-6-polyprenyl-1,4-benzoquinol methylase: menH (Aflv_1094).

[Thiamine biosynthesis, prokaryotes, AIR (+ DXP/glycine) => TMP/TPP (module M00895, partly present)]
(1) Sulfur-carrier protein <=> Adenylyl-[sulfur-carrier protein]. Sulfur-carrier protein + ATP <=> Adenylyl-[sulfur-carrier protein] + Diphosphate (R07459, EC 2.7.7.73). Catalysed by sulfur carrier protein ThiS adenylyltransferase: moeB (Aflv_2312).
(2) Adenylyl-[sulfur-carrier protein] <=> Thiocarboxy-[sulfur-carrier protein]. [Enzyme]-S-sulfanylcysteine + Adenylyl-[sulfur-carrier protein] + Reduced acceptor <=> AMP + Thiocarboxy-[sulfur-carrier protein] + [Enzyme]-cysteine + Acceptor (R07461, EC 2.8.1.4). Catalysed by tRNA uracil 4-sulfurtransferase: Aflv_0472.
(3) New starting compound: Glycine <=> Iminoglycine. Glycine + Oxygen <=> Iminoglycine + Hydrogen peroxide (R07463, EC 1.4.3.19). Catalysed by glycine oxidase: goxB (Aflv_2315).
(4) 1-Deoxy-D-xylulose 5-phosphate + Iminoglycine + Thiocarboxy-[sulfur-carrier protein] <=> 2-[(2R,5Z)-2-Carboxy-4-methylthiazol-5(2H)-ylidene]ethyl phosphate. 1-Deoxy-D-xylulose 5-phosphate + Iminoglycine + Thiocarboxy-[sulfur-carrier protein] <=> 2-[(2R,5Z)-2-Carboxy-4-methylthiazol-5(2H)-ylidene]ethyl phosphate + Sulfur-carrier protein + 2 H2O (R10247, EC 2.8.1.10). Catalysed by thiazole synthase: thiG (Aflv_2313).
(5) 2-[(2R,5Z)-2-Carboxy-4-methylthiazol-5(2H)-ylidene]ethyl phosphate <=> 2-(2-Carboxy-4-methylthiazol-5-yl)ethyl phosphate (R09977, EC 5.3.99.10). Catalysed by thiazole tautomerase (transcriptional regulator TenI): tenI (Aflv_2316).
(6) New starting compound: Aminoimidazole ribotide <=> 4-Amino-2-methyl-5-(phosphooxymethyl)pyrimidine. Aminoimidazole ribotide + S-Adenosyl-L-methionine <=> 4-Amino-2-methyl-5-(phosphooxymethyl)pyrimidine + 5'-Deoxyadenosine + L-Methionine + Formate + CO (R03472, EC 4.1.99.17). Catalysed by phosphomethylpyrimidine synthase: thiC (Aflv_1650).
(7) 4-Amino-2-methyl-5-(phosphooxymethyl)pyrimidine <=> 4-Amino-5-hydroxymethyl-2-methylpyrimidine diphosphate. Reaction R04509 (Aflv_2311), as in step 3 of module M00899.
(8) 4-Amino-5-hydroxymethyl-2-methylpyrimidine diphosphate + 2-(2-Carboxy-4-methylthiazol-5-yl)ethyl phosphate <=> Thiamin monophosphate. 4-Amino-5-hydroxymethyl-2-methylpyrimidine diphosphate + 2-(2-Carboxy-4-methylthiazol-5-yl)ethyl phosphate <=> Thiamin monophosphate + Diphosphate + CO2 (R10712, EC 2.5.1.3). Catalysed by thiamine-phosphate pyrophosphorylase: thiE.
(9) Thiamin monophosphate <=> Thiamin diphosphate. Reaction R00617. No gene is listed for this step.

[Leucine degradation, leucine => acetoacetate + acetyl-CoA (module M00036, partly present)]
(1) L-Leucine <=> 4-Methyl-2-oxopentanoate. L-Leucine + 2-Oxoglutarate <=> 4-Methyl-2-oxopentanoate + L-Glutamate (R01090, EC 2.6.1.42). Catalysed by branched-chain amino acid aminotransferase: dat.
(2) 4-Methyl-2-oxopentanoate + Enzyme N6-(lipoyl)lysine => [Dihydrolipoyllysine-residue (2-methylpropanoyl)transferase] S-(3-methylbutanoyl)dihydrolipoyllysine. 4-Methyl-2-oxopentanoate + Thiamin diphosphate <=> 3-Methyl-1-hydroxybutyl-ThPP + CO2 (R07601, EC 1.2.4.4). Catalysed by 2-oxoisovalerate dehydrogenase E1 component subunit alpha: bkdAA (Aflv_0962); 2-oxoisovalerate dehydrogenase E1 component subunit beta: bkdAB (Aflv_0963). Then: 3-Methyl-1-hydroxybutyl-ThPP + Enzyme N6-(lipoyl)lysine <=> [Dihydrolipoyllysine-residue (2-methylpropanoyl)transferase] S-(3-methylbutanoyl)dihydrolipoyllysine + Thiamin diphosphate (R07602, EC 1.2.4.4). Catalysed by 2-oxoisovalerate dehydrogenase E1 component subunit alpha: bkdAA; 2-oxoisovalerate dehydrogenase E1 component subunit beta: bkdAB.
(3) [Dihydrolipoyllysine-residue (2-methylpropanoyl)transferase] S-(3-methylbutanoyl)dihydrolipoyllysine <=> 3-Methylbutanoyl-CoA + Enzyme N6-(dihydrolipoyl)lysine. 3-Methylbutanoyl-CoA + Enzyme N6-(dihydrolipoyl)lysine <=> CoA + [Dihydrolipoyllysine-residue (2-methylpropanoyl)transferase] S-(3-methylbutanoyl)dihydrolipoyllysine (R04097, EC 2.3.1.168). Catalysed by 2-oxoisovalerate dehydrogenase E2 component (dihydrolipoyl transacylase): bkdB (Aflv_0964).
(4) Enzyme N6-(dihydrolipoyl)lysine <=> Enzyme N6-(lipoyl)lysine. Reaction R07618 (lpdV, pdhD), as in step 6 of module M00009.
(5) From the product of step 3: 3-Methylbutanoyl-CoA <=> 3-Methylcrotonyl-CoA. 3-Methylbutanoyl-CoA + FAD <=> 3-Methylcrotonyl-CoA + FADH2 (R04095, EC 1.3.8.7). Catalysed by acyl-CoA dehydrogenase: mmgC.
(6) 3-Methylcrotonyl-CoA <=> 3-Methylglutaconyl-CoA. Reaction R04138. No gene is listed for this step.
(7) 3-Methylglutaconyl-CoA <=> (S)-3-Hydroxy-3-methylglutaryl-CoA. Reaction R02085. No gene is listed for this step.
(8) (S)-3-Hydroxy-3-methylglutaryl-CoA <=> Acetoacetate. (S)-3-Hydroxy-3-methylglutaryl-CoA <=> Acetyl-CoA + Acetoacetate (R01360, EC 4.1.3.4). Catalysed by hydroxymethylglutaryl-CoA lyase: Aflv_0183.

[Cobalamin biosynthesis, aerobic, uroporphyrinogen III => precorrin 2 => cobyrinate a,c-diamide (module M00925, partly present)]
(1) Uroporphyrinogen III <=> Precorrin 2. Reaction R03194 (Aflv_0312, Aflv_2168), as in step 6 of module M00846.
(2) Precorrin 2 <=> Precorrin 3A. S-Adenosyl-L-methionine + Precorrin 2 <=> S-Adenosyl-L-homocysteine + Precorrin 3A + H+ (R03948, EC 2.1.1.130). Catalysed by precorrin-2/cobalt-factor-2 C20-methyltransferase: Aflv_2174.
(3) Precorrin 3A <=> Precorrin 3B. Reaction R05217. No gene is listed for this step.
(4) Precorrin 3B <=> Precorrin 4. Reaction R05180. No gene is listed for this step.
(5) Precorrin 4 <=> Precorrin 5. S-Adenosyl-L-methionine + Precorrin 4 <=> S-Adenosyl-L-homocysteine + Precorrin 5 (R05181, EC 2.1.1.133). Catalysed by precorrin-4/cobalt-precorrin-4 C11-methyltransferase: Aflv_2173.
(6) Precorrin 5 <=> Precorrin 6X. Reaction R05219. No gene is listed for this step.
(7) Precorrin 6X <=> Precorrin 6Y. Precorrin 6Y + NADP+ <=> Precorrin 6X + NADPH + H+ (R05150, EC 1.3.1.54). Catalysed by precorrin-6A/cobalt-precorrin-6A reductase: Aflv_2178.
(8) Precorrin 6Y <=> Precorrin 8X. 2 S-Adenosyl-L-methionine + Precorrin 6Y <=> 2 S-Adenosyl-L-homocysteine + Precorrin 8X + CO2 (R05149, EC 2.1.1.132). Catalysed by precorrin-6B C5,15-methyltransferase / cobalt-precorrin-6B C5,C15-methyltransferase: Aflv_2175.
(9) Precorrin 8X <=> Hydrogenobyrinate (R05177, EC 5.4.99.61). Catalysed by precorrin-8X/cobalt-precorrin-8 methylmutase: Aflv_2177.
(10) Hydrogenobyrinate <=> Hydrogenobyrinate a,c diamide. Hydrogenobyrinate + 2 L-Glutamine + 2 ATP + 2 H2O <=> Hydrogenobyrinate a,c diamide + 2 Orthophosphate + 2 L-Glutamate + 2 ADP (R05224, EC 6.3.5.9). Catalysed by cobyrinic acid a,c-diamide synthase: Aflv_2171.
(11) Hydrogenobyrinate a,c diamide <=> Cob(II)yrinate a,c diamide. Reaction R05227. No gene is listed for this step.

[PreQ1 biosynthesis, GTP => 7-Aminomethyl-7-deazaguanine (module M00988, partly present)]
(1) GTP <=> Formamidopyrimidine nucleoside triphosphate. Reaction R00428 (mtrA), as in step 1 of module M00126.
(2) Formamidopyrimidine nucleoside triphosphate <=> 2,5-Diaminopyrimidine nucleoside triphosphate. Reaction R05046 (mtrA), as in step 2 of module M00126.
(3) 2,5-Diaminopyrimidine nucleoside triphosphate <=> 2,5-Diamino-6-(5'-triphosphoryl-3',4'-trihydroxy-2'-oxopentyl)-amino-4-oxopyrimidine. Reaction R05048 (mtrA), as in step 3 of module M00126.
(4) 2,5-Diamino-6-(5'-triphosphoryl-3',4'-trihydroxy-2'-oxopentyl)-amino-4-oxopyrimidine <=> 7,8-Dihydroneopterin 3'-triphosphate. Reaction R04639 (mtrA), as in step 4 of module M00126.
(5) 7,8-Dihydroneopterin 3'-triphosphate <=> 6-Carboxy-5,6,7,8-tetrahydropterin. 7,8-Dihydroneopterin 3'-triphosphate + H2O <=> 6-Carboxy-5,6,7,8-tetrahydropterin + Acetaldehyde + Triphosphate (R09959, EC 4.1.2.50). Catalysed by 6-pyruvoyltetrahydropterin/6-carboxytetrahydropterin synthase: Aflv_1970.
(6) 6-Carboxy-5,6,7,8-tetrahydropterin <=> 7-Carboxy-7-carbaguanine. 6-Carboxy-5,6,7,8-tetrahydropterin <=> 7-Carboxy-7-carbaguanine + Ammonia (R10002, EC 4.3.99.3). Catalysed by 7-carboxy-7-deazaguanine synthase: Aflv_1969.
(7) 7-Carboxy-7-carbaguanine <=> 7-Cyano-7-carbaguanine. 2 ATP + Ammonia + 7-Carboxy-7-carbaguanine <=> 2 AMP + 2 Diphosphate + 7-Cyano-7-carbaguanine (R09978, EC 6.3.4.20). Catalysed by 7-cyano-7-deazaguanine synthase: Aflv_1971.
(8) 7-Cyano-7-carbaguanine <=> 7-Aminomethyl-7-carbaguanine. Reaction R07605. No gene is listed for this step.

[Methylcitrate cycle (module M00982, partly present)]
(1) Oxaloacetate + Propanoyl-CoA <=> 2-Methylcitrate. 2-Methylcitrate + CoA <=> Propanoyl-CoA + Oxaloacetate + H2O (R00931, EC 2.3.3.5). Catalysed by 2-methylcitrate synthase: citZ.
(2) 2-Methylcitrate <=> 2-Methyl-trans-aconitate. Reaction R11263. No gene is listed for this step.
(3) 2-Methyl-trans-aconitate <=> (Z)-But-2-ene-1,2,3-tricarboxylate. Reaction R11264. No gene is listed for this step.
(4) (Z)-But-2-ene-1,2,3-tricarboxylate <=> (2S,3R)-3-Hydroxybutane-1,2,3-tricarboxylate. (2S,3R)-3-Hydroxybutane-1,2,3-tricarboxylate <=> (Z)-But-2-ene-1,2,3-tricarboxylate + H2O (R04425, EC 4.2.1.99). Catalysed by aconitate hydratase A / 2-methylisocitrate dehydratase: citB.
(5) (2S,3R)-3-Hydroxybutane-1,2,3-tricarboxylate <=> Succinate. (2S,3R)-3-Hydroxybutane-1,2,3-tricarboxylate <=> Pyruvate + Succinate (R00409, EC 4.1.3.30). Catalysed by isocitrate/methylisocitrate lyase: Aflv_2241.
(6) Succinate <=> Fumarate. Reaction R02164 (sdhA, sdhB, sdhC), as in step 8 of module M00009.
(7) Fumarate <=> (S)-Malate. Reaction R01082 (Aflv_0328), as in step 9 of module M00009.
(8) (S)-Malate <=> Oxaloacetate. Reaction R00342 (mdh), as in step 10 of module M00009. Alternatively: Reaction R00361 (Aflv_1651), as in step 10 of module M00009.

[Tryptophan biosynthesis, chorismate => tryptophan (module M00023, partly present)]
(1) Chorismate <=> Anthranilate. Chorismate + Ammonia <=> Anthranilate + Pyruvate + H2O (R00985, EC 4.1.3.27). Catalysed by anthranilate synthase component I: trpE (Aflv_1101). Alternatively: Chorismate + L-Glutamine <=> Anthranilate + Pyruvate + L-Glutamate (R00986, EC 4.1.3.27). Catalysed by anthranilate synthase component I: trpE.
(2) Anthranilate <=> N-(5-Phospho-D-ribosyl)anthranilate. N-(5-Phospho-D-ribosyl)anthranilate + Diphosphate <=> Anthranilate + 5-Phospho-alpha-D-ribose 1-diphosphate (R01073, EC 2.4.2.18). Catalysed by anthranilate phosphoribosyltransferase: trpD (Aflv_1102).
(3) N-(5-Phospho-D-ribosyl)anthranilate <=> 1-(2-Carboxyphenylamino)-1-deoxy-D-ribulose 5-phosphate (R03509, EC 5.3.1.24). Catalysed by phosphoribosylanthranilate isomerase: trpF (Aflv_1104).
(4) 1-(2-Carboxyphenylamino)-1-deoxy-D-ribulose 5-phosphate <=> Indoleglycerol phosphate. 1-(2-Carboxyphenylamino)-1-deoxy-D-ribulose 5-phosphate <=> Indoleglycerol phosphate + CO2 + H2O (R03508, EC 4.1.1.48). Catalysed by indole-3-glycerol phosphate synthase: trpC (Aflv_1103).
(5) Indoleglycerol phosphate <=> L-Tryptophan. L-Serine + Indoleglycerol phosphate <=> L-Tryptophan + D-Glyceraldehyde 3-phosphate + H2O (R02722, EC 4.2.1.20). Catalysed by tryptophan synthase alpha chain: trpA (Aflv_1106); tryptophan synthase beta chain: trpB (Aflv_1105).

[De novo pyrimidine biosynthesis, glutamine (+ PRPP) => UMP (module M00051, partly present)]
(1) L-Glutamine <=> Carbamoyl phosphate. 2 ATP + L-Glutamine + HCO3- + H2O <=> 2 ADP + Orthophosphate + L-Glutamate + Carbamoyl phosphate (R00575, EC 6.3.5.5). Catalysed by carbamoyl-phosphate synthase large subunit: pyrAB (Aflv_1803), carB (Aflv_2147); carbamoyl-phosphate synthase small subunit: pyrAA (Aflv_1804), carA (Aflv_2148).
(2) Carbamoyl phosphate <=> N-Carbamoyl-L-aspartate. Carbamoyl phosphate + L-Aspartate <=> Orthophosphate + N-Carbamoyl-L-aspartate (R01397, EC 2.1.3.2). Catalysed by aspartate carbamoyltransferase catalytic subunit: pyrB (Aflv_1806).
(3) N-Carbamoyl-L-aspartate <=> (S)-Dihydroorotate. (S)-Dihydroorotate + H2O <=> N-Carbamoyl-L-aspartate (R01993, EC 3.5.2.3). Catalysed by dihydroorotase: pyrC (Aflv_1805).
(4) (S)-Dihydroorotate <=> Orotate. (S)-Dihydroorotate + NAD+ <=> Orotate + H+ + NADH (R01869, EC 1.3.1.14). Catalysed by dihydroorotate dehydrogenase electron transfer subunit: pyrK (Aflv_1802); dihydroorotate dehydrogenase (NAD+) catalytic subunit: pyrD (Aflv_1801).
(5) Orotate + 5-Phospho-alpha-D-ribose 1-diphosphate <=> Orotidine 5'-phosphate. Orotidine 5'-phosphate + Diphosphate <=> Orotate + 5-Phospho-alpha-D-ribose 1-diphosphate (R01870, EC 2.4.2.10). Catalysed by orotate phosphoribosyltransferase: pyrE (Aflv_1799).
(6) Orotidine 5'-phosphate <=> UMP. Orotidine 5'-phosphate <=> UMP + CO2 (R00965, EC 4.1.1.23). Catalysed by orotidine-5'-phosphate decarboxylase: pyrF (Aflv_1800).

[Pyrimidine deoxyribonucleotide biosynthesis, UDP => dTTP (module M00938, partly present)]
(1) UDP <=> dUDP. Reaction R02018 (nrdE, nrdF), as in step 7 of module M00053.
(2) dUDP <=> dUTP. Reaction R02331 (ndk), as in step 8 of module M00053.
(3) dUTP <=> dUMP. Reaction R02100. No gene is listed for this step.
(4) dUMP <=> dTMP. dUMP + 5,10-Methylenetetrahydrofolate <=> Dihydrofolate + dTMP (R02101, EC 2.1.1.45). Catalysed by thymidylate synthase: thyB (Aflv_1455).
(5) dTMP <=> dTDP. ATP + dTMP <=> ADP + dTDP (R02094, EC 2.7.4.9). Catalysed by dTMP kinase: tmk (Aflv_0025).
(6) dTDP <=> dTTP. ATP + dTDP <=> ADP + dTTP (R02093, EC 2.7.4.6). Catalysed by nucleoside-diphosphate kinase: ndk.

[Adenine ribonucleotide degradation, AMP => Urate (module M00958, partly present)]
(1) AMP <=> IMP. Reaction R00181. No gene is listed for this step.
(2) IMP <=> Inosine. IMP + H2O <=> Inosine + Orthophosphate (R01126, EC 3.1.3.5). Catalysed by 5'-nucleotidase / UDP-sugar diphosphatase: Aflv_2607.
(3) From the substrate of step 1: AMP <=> Adenosine. AMP + H2O <=> Adenosine + Orthophosphate (R00183, EC 3.1.3.5). Catalysed by 5'-nucleotidase / UDP-sugar diphosphatase: Aflv_2607.
(4) Adenosine <=> Inosine. Adenosine + H2O <=> Inosine + Ammonia (R01560, EC 3.5.4.4). Catalysed by purine-nucleoside/S-methyl-5'-thioadenosine phosphorylase / adenosine deaminase: Aflv_1818.
(5) Inosine <=> Hypoxanthine. Inosine + Orthophosphate <=> Hypoxanthine + alpha-D-Ribose 1-phosphate (R01863, EC 2.4.2.1). Catalysed by purine-nucleoside phosphorylase: punA (Aflv_0999); purine-nucleoside phosphorylase: deoD (Aflv_1382); purine-nucleoside/S-methyl-5'-thioadenosine phosphorylase / adenosine deaminase: Aflv_1818.
(6) Hypoxanthine <=> Xanthine. Reaction R01768 or R01769. No gene is listed for this step.
(7) Xanthine <=> Urate. Reaction R02103 or R02107. No gene is listed for this step.

[Phenylalanine biosynthesis, chorismate => phenylpyruvate => phenylalanine (module M00024, partly present)]
(1) Chorismate <=> Prephenate (R01715, EC 5.4.99.5). Catalysed by chorismate mutase: aroH (Aflv_1100); chorismate mutase: pheB (Aflv_0699); 3-deoxy-7-phosphoheptulonate synthase / chorismate mutase: aroA.
(2) Prephenate <=> Phenylpyruvate. Prephenate <=> Phenylpyruvate + H2O + CO2 (R01373, EC 4.2.1.51). Catalysed by prephenate dehydratase: pheA (Aflv_0700).
(3) Phenylpyruvate <=> L-Phenylalanine. L-Phenylalanine + 2-Oxoglutarate <=> Phenylpyruvate + L-Glutamate (R00694, EC 2.6.1.1, 2.6.1.9). Catalysed by aspartate aminotransferase: aspB (Aflv_1133); histidinol-phosphate aminotransferase: hisC.

[Tyrosine biosynthesis, chorismate => HPP => tyrosine (module M00025, partly present)]
(1) Chorismate <=> Prephenate. Reaction R01715 (aroH, pheB, aroA), as in step 1 of module M00024.
(2) Prephenate <=> 3-(4-Hydroxyphenyl)pyruvate. Prephenate + NAD+ <=> 3-(4-Hydroxyphenyl)pyruvate + CO2 + NADH + H+ (R01728, EC 1.3.1.12). Catalysed by prephenate dehydrogenase: tyrA (Aflv_1108).
(3) 3-(4-Hydroxyphenyl)pyruvate <=> L-Tyrosine. L-Tyrosine + 2-Oxoglutarate <=> 3-(4-Hydroxyphenyl)pyruvate + L-Glutamate (R00734, EC 2.6.1.1, 2.6.1.9). Catalysed by aspartate aminotransferase: aspB; histidinol-phosphate aminotransferase: hisC.

[Propanoyl-CoA metabolism, propanoyl-CoA => succinyl-CoA (module M00741, partly present)]
(1) Propanoyl-CoA <=> (S)-Methylmalonyl-CoA. ATP + Propanoyl-CoA + HCO3- <=> ADP + Orthophosphate + (S)-Methylmalonyl-CoA (R01859, EC 6.4.1.3). Catalysed by propionyl-CoA carboxylase beta subunit: Aflv_0971.
(2) (S)-Methylmalonyl-CoA <=> (R)-Methylmalonyl-CoA. (R)-Methylmalonyl-CoA <=> (S)-Methylmalonyl-CoA (R02765, EC 5.1.99.1). Catalysed by methylmalonyl-CoA/ethylmalonyl-CoA epimerase: Aflv_0970.
(3) (R)-Methylmalonyl-CoA <=> Succinyl-CoA (R00833, EC 5.4.99.2). Catalysed by methylmalonyl-CoA mutase: Aflv_0965, Aflv_0966.

[Isoleucine biosynthesis, pyruvate => 2-oxobutanoate (module M00535, partly present)]
(1) Pyruvate <=> (R)-2-Methylmalate. Reaction R07399. No gene is listed for this step.
(2) (R)-2-Methylmalate <=> 2-Methylmaleate. (R)-2-Methylmalate <=> 2-Methylmaleate + H2O (R03896, EC 4.2.1.35). Catalysed by 3-isopropylmalate/(R)-2-methylmalate dehydratase large subunit: leuC; 3-isopropylmalate/(R)-2-methylmalate dehydratase small subunit: leuD.
(3) 2-Methylmaleate <=> D-erythro-3-Methylmalate. 2-Methylmaleate + H2O <=> D-erythro-3-Methylmalate (R03898, EC 4.2.1.35). Catalysed by 3-isopropylmalate/(R)-2-methylmalate dehydratase large subunit: leuC; 3-isopropylmalate/(R)-2-methylmalate dehydratase small subunit: leuD.
(4) D-erythro-3-Methylmalate <=> 2-Oxobutanoate. 2-Oxobutanoate + CO2 + NADH + H+ <=> D-erythro-3-Methylmalate + NAD+ (R00994, EC 1.1.1.85). Catalysed by 3-isopropylmalate dehydrogenase: leuB.

[Serine biosynthesis, glycerate-3P => serine (module M00020, partly present)]
(1) 3-Phospho-D-glycerate <=> 3-Phosphonooxypyruvate. 3-Phospho-D-glycerate + NAD+ <=> 3-Phosphonooxypyruvate + NADH + H+ (R01513, EC 1.1.1.95). Catalysed by D-3-phosphoglycerate dehydrogenase / 2-oxoglutarate reductase: serA (Aflv_1055).
(2) 3-Phosphonooxypyruvate <=> O-Phospho-L-serine. O-Phospho-L-serine + 2-Oxoglutarate <=> 3-Phosphonooxypyruvate + L-Glutamate (R04173, EC 2.6.1.52). Catalysed by phosphoserine aminotransferase: serC (Aflv_2293).
(3) O-Phospho-L-serine <=> L-Serine. Reaction R00582. No gene is listed for this step.

[Galactose degradation, Leloir pathway, galactose => alpha-D-glucose-1P (module M00632, partly present)]
(1) D-Galactose <=> alpha-D-Galactose (R10619, EC 5.1.3.3). Catalysed by aldose 1-epimerase: galM (Aflv_0538).
(2) alpha-D-Galactose <=> alpha-D-Galactose 1-phosphate. Reaction R01092. No gene is listed for this step.
(3) alpha-D-Galactose 1-phosphate + UDP-glucose <=> UDP-alpha-D-galactose + D-Glucose 1-phosphate. Reaction R00955. No gene is listed for this step.
(4) UDP-alpha-D-galactose <=> UDP-glucose. UDP-glucose <=> UDP-alpha-D-galactose (R00291, EC 5.1.3.2). Catalysed by UDP-glucose 4-epimerase: galE (Aflv_2666).

[Glycogen degradation, glycogen => glucose-6P (module M00855, partly present)]
(1) Starch <=> D-Glucose 1-phosphate. Starch + Orthophosphate <=> Amylose + D-Glucose 1-phosphate (R02111, EC 2.4.1.1). Catalysed by glycogen phosphorylase: glgP (Aflv_0377); pullulanase: Aflv_0438.
(2) D-Glucose 1-phosphate <=> D-Glucose 6-phosphate (R08639, EC 5.4.2.2). Catalysed by phosphoglucomutase: Aflv_2333.

[Guanine ribonucleotide degradation, GMP => Urate (module M00959, partly present)]
(1) GMP <=> Guanosine. GMP + H2O <=> Guanosine + Orthophosphate (R01227, EC 3.1.3.5). Catalysed by 5'-nucleotidase / UDP-sugar diphosphatase: Aflv_2607.
(2) Guanosine <=> Guanine. Guanosine + Orthophosphate <=> Guanine + alpha-D-Ribose 1-phosphate (R02147, EC 2.4.2.1). Catalysed by purine-nucleoside phosphorylase: punA; purine-nucleoside phosphorylase: deoD; purine-nucleoside/S-methyl-5'-thioadenosine phosphorylase / adenosine deaminase: Aflv_1818.
(3) Guanine <=> Xanthine. Reaction R01676. No gene is listed for this step.
(4) Xanthine <=> Urate. Reaction R02103 or R02107. No gene is listed for this step.

[GDP-Man biosynthesis, Man => GDP-Man (module M01015, partly present)]
(1) D-Mannose <=> D-Mannose 6-phosphate. Reaction R01326. No gene is listed for this step.
(2) D-Mannose 6-phosphate <=> D-Mannose 1-phosphate (R01818, EC 5.4.2.8). Catalysed by mannose-1-phosphate guanylyltransferase / phosphomannomutase: Aflv_0886.
(3) D-Mannose 1-phosphate <=> GDP-mannose. GTP + D-Mannose 1-phosphate <=> Diphosphate + GDP-mannose (R00885, EC 2.7.7.13). Catalysed by mannose-1-phosphate guanylyltransferase / phosphomannomutase: Aflv_0886.

[Further reactions]
- trans,trans-Farnesyl diphosphate <=> Presqualene diphosphate. 2 trans,trans-Farnesyl diphosphate <=> Diphosphate + Presqualene diphosphate (R00702, EC 2.5.1.96). Catalysed by 4,4'-diapophytoene synthase: Aflv_2199.
- 2-Hydroxymuconate <=> gamma-Oxalocrotonate (R03966, EC 5.3.2.6). Catalysed by 4-oxalocrotonate tautomerase: Aflv_2754.
- Acetaldehyde <=> Acetyl-CoA. Acetaldehyde + CoA + NAD+ <=> Acetyl-CoA + NADH + H+ (R00228, EC 1.2.1.10). Catalysed by acetaldehyde dehydrogenase / alcohol dehydrogenase: Aflv_2814.
- 2-Hydroxy-5-methyl-cis,cis-muconate <=> 2-Oxo-5-methyl-cis-muconate (R05389, EC 5.3.2.6). Catalysed by 4-oxalocrotonate tautomerase: Aflv_2754.
- 3-Oxo-OPC8-CoA <=> OPC6-CoA. OPC6-CoA + Acetyl-CoA <=> CoA + 3-Oxo-OPC8-CoA (R07891, EC 2.3.1.16). Catalysed by acetyl-CoA acyltransferase: Aflv_1512, Aflv_2481.
- 3-Oxo-OPC6-CoA <=> OPC4-CoA. OPC4-CoA + Acetyl-CoA <=> CoA + 3-Oxo-OPC6-CoA (R07895, EC 2.3.1.16). Catalysed by acetyl-CoA acyltransferase: Aflv_1512, Aflv_2481.
- 3-Oxo-OPC4-CoA <=> (+)-7-Isojasmonic acid CoA. (+)-7-Isojasmonic acid CoA + Acetyl-CoA <=> CoA + 3-Oxo-OPC4-CoA (R07899, EC 2.3.1.16). Catalysed by acetyl-CoA acyltransferase: Aflv_1512, Aflv_2481.
- Pyruvate <=> Oxaloacetate. ATP + Pyruvate + HCO3- <=> ADP + Orthophosphate + Oxaloacetate (R00344, EC 6.4.1.1). Catalysed by pyruvate carboxylase: pycA (Aflv_1871).
- (R)-3-Hydroxybutanoyl-CoA <=> Crotonoyl-CoA. (R)-3-Hydroxybutanoyl-CoA <=> Crotonoyl-CoA + H2O (R03027, EC 4.2.1.55). Catalysed by 3-hydroxybutyryl-CoA dehydratase: Aflv_0507.
